One subsystem of AGORA2 Salmonella enterica subsp enterica serovar Enteritidis str 648904 3 6, a genome-scale metabolic model of Salmonella enterica subsp enterica serovar Enteritidis str 648904 3 6, version 2.01: 15 reactions and 19 genes.

reaction | equation | compartment | EC | gene rule | PMID
3,4-Dihydroxy-2-butanone-4-phosphate synthase | D-ribulose 5-phosphate(2-) → 3,4-dihydroxy-2-butanone 4-phosphate + Formate + H+ | cytosol | 4.1.99.12 | 984227.3.3331_6.peg | -
riboflavin synthase | 4-(1-D-Ribitylamino)-5-aminouracil + 3,4-dihydroxy-2-butanone 4-phosphate → 6,7-Dimethyl-8-(1-D-ribityl)lumazine + 2 H2O + phosphate | cytosol | 2.5.1.9 | 984227.3.892_8.peg | -
riboflavin synthase | 2 6,7-Dimethyl-8-(1-D-ribityl)lumazine → 4-(1-D-Ribitylamino)-5-aminouracil + Riboflavin | cytosol | 2.5.1.9 | 984227.3.4766_10.peg | -
CTP:riboflavin 5-phosphotransferase | CTP + Riboflavin ⇌ CDP + FMN + H+ | cytosol | - | WP_000706464.1 | -
Acid Phosphatase (FMN) | FMN + H2O → phosphate + Riboflavin | cytosol | 3.1.3.2 | WP_000985570.1 or WP_000217902.1 | -
Riboflavin Kinase | ATP + Riboflavin → ADP + FMN + H+ | cytosol | 2.7.1.26 | 984227.3.2331_19_17.peg | -
FMN Adenylyltransferase | ATP + FMN + H+ → FAD + Diphosphate | cytosol | 2.7.7.2 | 984227.3.2331_19_17.peg | -
diaminohydroxyphosphoribosylaminopryrimidine deaminase (25drapp) | 2,5-Diamino-6-(ribosylamino)-4-(3H)-pyrimidinone 5-phosphate + H2O + H+ → 5-Amino-6-(5-phosphoribosylamino)uracil + Ammonium | cytosol | 3.5.4.26 | 984227.3.893_2_5.peg | -
5-amino-6-(5-phosphoribosylamino)uracil reductase | 5-Amino-6-(5-phosphoribosylamino)uracil + H+ + NADPH → 5-Amino-6-(5-phosphoribitylamino)uracil + NADP+ | cytosol | 1.1.1.193 | 984227.3.893_2_5.peg | -
pyrimidine phosphatase | 5-Amino-6-(5-phosphoribitylamino)uracil + H2O → 4-(1-D-Ribitylamino)-5-aminouracil + phosphate | cytosol | 3.1.3.- | - | -
Ferroxidase | 4 Fe2+ + 4 H+ + O2 → 4 Fe3+ + 2 H2O | cytosol | 1.16.3.1 | SEEE0436_RS35620 | -
GTP cyclohydrolase II | GTP + 3 H2O → 2,5-Diamino-6-hydroxy-4-(5-phosphoribosylamino)-pyrimidine + Formate + 2 H+ + Diphosphate | cytosol | 3.5.4.25 | 984227.3.1427.peg | -
diaminohydroxyphosphoribosylaminopyrimidine deaminase | 2,5-Diamino-6-hydroxy-4-(5-phosphoribosylamino)-pyrimidine + H2O + H+ → 5-Amino-6-(5-phosphoribosylamino)uracil + Ammonium | cytosol | 3.5.4.26 | SEEE0436_RS34545 and SEEE0436_RS34545 | -
GTP diphosphokinase | ATP + GTP → AMP + Guanosine 3-diphosphate 5-triphosphate + H+ | cytosol | 2.7.6.5 | SEEE0436_RS44850 or SEEE0436_RS41855 | -
5-Nucleotidase (dTMP) | H2O + NMN → phosphate + N-Ribosylnicotinamide | cytosol | 3.1.3.35, 3.1.3.5, 3.1.3.89 | (SEEE0436_RS26610 or WP_001721801.1 or SEEE0436_RS48280 or SEEE0436_RS31240 or SEEE0436_RS43845) or SEEE0436_RS37865 | -

Subsystem: Vitamin B2 metabolism